# Thiamine metabolism - Enterobacter sp. SES19
KEGG pathway ente00730
Organism: Enterobacter sp. SES19 (Prokaryotes > Bacteria > Enterobacteria > Enterobacter)
The steps and any description are KEGG's general ones. This genome's genes are matched to them by orthology.
Only part of this genome's gene assignments is listed here.
Class: Metabolism > Metabolism of cofactors and vitamins

Thiamine biosynthesis, prokaryotes, AIR (+ DXP/tyrosine) => TMP/TPP (module M00127, complete in this genome)
(1) Sulfur-carrier protein => Adenylyl-[sulfur-carrier protein]. Reaction R07459.
(2) Adenylyl-[sulfur-carrier protein] => Thiocarboxy-[sulfur-carrier protein]. [Enzyme]-S-sulfanylcysteine + Adenylyl-[sulfur-carrier protein] + Reduced acceptor <=> AMP + Thiocarboxy-[sulfur-carrier protein] + [Enzyme]-cysteine + Acceptor (R07461, EC 2.8.1.4). Catalysed by tRNA uracil 4-sulfurtransferase: thiI (GXP72_04925).
(3) New starting compound: L-Tyrosine => Iminoglycine. L-Tyrosine + S-Adenosyl-L-methionine + Reduced acceptor <=> Iminoglycine + 4-Cresol + 5'-Deoxyadenosine + L-Methionine + Acceptor (R10246, EC 4.1.99.19). Catalysed by 2-iminoacetate synthase: thiH (GXP72_01200).
(4) 1-Deoxy-D-xylulose 5-phosphate + Iminoglycine + Thiocarboxy-[sulfur-carrier protein] => 2-[(2R,5Z)-2-Carboxy-4-methylthiazol-5(2H)-ylidene]ethyl phosphate. 1-Deoxy-D-xylulose 5-phosphate + Iminoglycine + Thiocarboxy-[sulfur-carrier protein] <=> 2-[(2R,5Z)-2-Carboxy-4-methylthiazol-5(2H)-ylidene]ethyl phosphate + Sulfur-carrier protein + 2 H2O (R10247, EC 2.8.1.10). Catalysed by thiazole synthase: thiG (GXP72_01205).
(5) 2-[(2R,5Z)-2-Carboxy-4-methylthiazol-5(2H)-ylidene]ethyl phosphate => 2-(2-Carboxy-4-methylthiazol-5-yl)ethyl phosphate. Reaction R09977.
(6) New starting compound: Aminoimidazole ribotide => 4-Amino-2-methyl-5-(phosphooxymethyl)pyrimidine. Aminoimidazole ribotide + S-Adenosyl-L-methionine <=> 4-Amino-2-methyl-5-(phosphooxymethyl)pyrimidine + 5'-Deoxyadenosine + L-Methionine + Formate + CO (R03472, EC 4.1.99.17). Catalysed by phosphomethylpyrimidine synthase: thiC (GXP72_01225).
(7) 4-Amino-2-methyl-5-(phosphooxymethyl)pyrimidine => 4-Amino-5-hydroxymethyl-2-methylpyrimidine diphosphate. ATP + 4-Amino-2-methyl-5-(phosphooxymethyl)pyrimidine <=> ADP + 4-Amino-5-hydroxymethyl-2-methylpyrimidine diphosphate (R04509, EC 2.7.4.7). Catalysed by hydroxymethylpyrimidine/phosphomethylpyrimidine kinase: thiD (GXP72_15335).
(8) 4-Amino-5-hydroxymethyl-2-methylpyrimidine diphosphate + 2-(2-Carboxy-4-methylthiazol-5-yl)ethyl phosphate => Thiamin monophosphate. 4-Amino-5-hydroxymethyl-2-methylpyrimidine diphosphate + 2-(2-Carboxy-4-methylthiazol-5-yl)ethyl phosphate <=> Thiamin monophosphate + Diphosphate + CO2 (R10712, EC 2.5.1.3). Catalysed by thiamine-phosphate pyrophosphorylase: thiE (GXP72_01220).
(9) Thiamin monophosphate => Thiamin diphosphate. ATP + Thiamin monophosphate <=> ADP + Thiamin diphosphate (R00617, EC 2.7.4.16). Catalysed by thiamine-monophosphate kinase: thiL (GXP72_04900).

Thiamine salvage pathway, HMP/HET => TMP (module M00899, complete in this genome)
(1) 5-(2-Hydroxyethyl)-4-methylthiazole => 4-Methyl-5-(2-phosphooxyethyl)thiazole. ATP + 5-(2-Hydroxyethyl)-4-methylthiazole <=> ADP + 4-Methyl-5-(2-phosphooxyethyl)thiazole (R04448, EC 2.7.1.50). Catalysed by hydroxyethylthiazole kinase: thiM (GXP72_15340).
(2) New starting compound: 4-Amino-5-hydroxymethyl-2-methylpyrimidine => 4-Amino-2-methyl-5-(phosphooxymethyl)pyrimidine. ATP + 4-Amino-5-hydroxymethyl-2-methylpyrimidine <=> ADP + 4-Amino-2-methyl-5-(phosphooxymethyl)pyrimidine (R03471, EC 2.7.1.49). Catalysed by hydroxymethylpyrimidine/phosphomethylpyrimidine kinase: thiD.
(3) 4-Amino-2-methyl-5-(phosphooxymethyl)pyrimidine => 4-Amino-5-hydroxymethyl-2-methylpyrimidine diphosphate. Reaction R04509 (thiD), as in step 7 of module M00127.
(4) 4-Amino-5-hydroxymethyl-2-methylpyrimidine diphosphate + 4-Methyl-5-(2-phosphooxyethyl)thiazole => Thiamin monophosphate. 4-Amino-5-hydroxymethyl-2-methylpyrimidine diphosphate + 4-Methyl-5-(2-phosphooxyethyl)thiazole <=> Diphosphate + Thiamin monophosphate (R03223, EC 2.5.1.3). Catalysed by thiamine-phosphate pyrophosphorylase: thiE.

Further reactions
  Thiamin monophosphate => Thiamine. Thiamin monophosphate + H2O <=> Thiamine + Orthophosphate (R02135, EC 3.1.3.1, 3.1.3.100). Catalysed by alkaline phosphatase: phoA (GXP72_04725); ribosome biogenesis GTPase / thiamine phosphate phosphatase: rsgA (GXP72_02080).
  Thiamin diphosphate => Thiamin monophosphate. Thiamin diphosphate + H2O <=> Thiamin monophosphate + Orthophosphate (R00615, EC 3.6.1.-). Catalysed by ribosome biogenesis GTPase / thiamine phosphate phosphatase: rsgA.
  Thiamin diphosphate => Thiamin triphosphate. Thiamin diphosphate + ADP <=> Thiamin triphosphate + AMP (R11319, EC 2.7.4.3). Catalysed by adenylate kinase: adk (GXP72_05250).
  Thiamine => Thiamin monophosphate. ATP + Thiamine <=> ADP + Thiamin monophosphate (R02134, EC 2.7.1.89). Catalysed by thiamine kinase: thiK (GXP72_08785).
  D-Glyceraldehyde 3-phosphate + Pyruvate => 1-Deoxy-D-xylulose 5-phosphate. Pyruvate + D-Glyceraldehyde 3-phosphate <=> 1-Deoxy-D-xylulose 5-phosphate + CO2 (R05636, EC 2.2.1.7). Catalysed by 1-deoxy-D-xylulose-5-phosphate synthase: dxs (GXP72_04910).
  [Enzyme]-cysteine + L-Cysteine => [Enzyme]-S-sulfanylcysteine. [Enzyme]-cysteine + L-Cysteine <=> [Enzyme]-S-sulfanylcysteine + L-Alanine (R07460, EC 2.8.1.7). Catalysed by cysteine desulfurase: iscS (GXP72_17180).

Modules complete in this genome
  Thiamine biosynthesis, prokaryotes, AIR (+ DXP/tyrosine) => TMP/TPP (M00127)
  Thiamine salvage pathway, HMP/HET => TMP (M00899)
